Pentose and glucuronate interconversions in Streptococcus dysgalactiae subsp equisimilis ATCC 12394
Subsystem of AGORA2 Streptococcus dysgalactiae subsp equisimilis ATCC 12394, a genome-scale metabolic model of Streptococcus dysgalactiae subsp equisimilis ATCC 12394, version 2.01. It holds 20 reactions and 22 genes.

reaction | equation | compartment | EC | gene rule | PMID
ABNTHL: D-Arabinonate hydro-lyase | D-Arabinonate ⇌ 2-Dehydro-3-deoxy-D-xylonate + H2O | cytosol | - | WP_014612076.1 | -
ABTOXy: L-arabinitol:NADP oxidoreductase | L-arabinitol + NADP+ ⇌ L-arabinose + H+ + NADPH | cytosol | 1.1.1.21 | SDE12394_RS08355 | -
ARAI: L-arabinose isomerase | L-arabinose ⇌ L-Ribulose | cytosol | 5.3.1.4 | SDE12394_RS05190 or SDE12394_RS08850 or WP_003054921.1 | -
BDGGNSH: beta-D-Glucuronoside glucuronosohydrolase | beta-D-Glucuronide + H2O ⇌ D-glucuronate + alcohol | cytosol | - | SDE12394_RS07900 | -
BDGSDGH: beta-D-glucuronoside glucuronosohydrolase | Luteolin 7-O-[beta-D-glucuronosyl-(1->2)-beta-D-glucuronide]-4-O-beta-D- glucuronide + H2O ⇌ D-glucuronate + Luteolin 7-O-beta-D-diglucuronide | cytosol | - | SDE12394_RS07900 | -
GUI1: glucuronate isomerase (D-glucuronate) | D-glucuronate ⇌ D-Fructuronate | cytosol | 5.3.1.12 | WP_014612407.1 or SDE12394_RS06970 | -
MANAO: Mannonate oxidoreductase | D-Mannonate + NAD+ ⇌ D-Fructuronate + H+ + NADH | cytosol | 1.1.1.57 | SDE12394_RS06960 | -
DOGDH: 2-deoxy-D-gluconate 3-dehydrogenase | 2-Deoxy-D-gluconate + NAD+ ⇌ 3-Dehydro-2-deoxy-D-gluconate + H+ + NADH | cytosol | - | SDE12394_RS03435 | -
GDPGALP: GDP-L-galactose phosphorylase | phosphate + GDP-L-galactose ⇌ D-galactopyranose 1-phosphate + GDP + H+ | cytosol | - | I6H74_RS05725 [WP_012766833.1] | -
GLCNOR: D-Gluconate:NAD+ 5-oxidoreductase | D-gluconate + NAD+ ⇌ 5-Dehydro-D-gluconate + H+ + NADH | cytosol | - | WP_003061113.1 | -
GLHAH: D-Galactono-1,4-lactone hydroxyacylhydrolase | gamma-D-Galactonolactone + H2O ⇌ D-Galactonate + H+ | cytosol | - | pth [WP_003054455.1] | -
GLRNTPT: ATP:D-galacturonate 1-phosphotransferase | ATP + D-Galacturonate ⇌ ADP + D-Galacturonate 1-phosphate | cytosol | - | udk [WP_003051479.1] | -
GUI2: glucuronate isomerase (D-galacturonate) | D-Galacturonate ⇌ D-Tagaturonate | cytosol | 5.3.1.12 | SDE12394_RS06970 or WP_014612407.1 | -
MNNH: D-mannonate hydrolyase | D-Mannonate → 2-Dehydro-3-deoxy-D-gluconate + H2O | cytosol | 4.2.1.8 | WP_041784701.1 or SDE12394_RS06965 | -
DDGLK: 2-dehydro-3-deoxygluconokinase | 2-Dehydro-3-deoxy-D-gluconate + ATP → 2-Dehydro-3-deoxy-D-gluconate 6-phosphate + ADP + H+ | cytosol | 2.7.1.178, 2.7.1.45 | SDE12394_RS06990 or SDE12394_RS03445 | -
DGC3D2: 2-deoxy-D-gluconate 3-dehydrogenase | 2-Dehydro-3-deoxy-D-gluconate + NAD+ ⇌ 2,5-Diketo-3-deoxy-D-gluconate + H+ + NADH | cytosol | - | SDE12394_RS03435 | -
PRKIN: ATP:D-ribulose-5-phosphate 1-phosphotransferase | ATP + D-ribulose 5-phosphate(2-) ⇌ ADP + H+ + D-Ribulose 1,5-bisphosphate | cytosol | 2.7.1.19 | WP_003057850.1 | -
RB5PE: L-ribulose-5-phosphate 3-epimerase | L-Ribulose 5-phosphate ⇌ L-Xylulose 5-phosphate | cytosol | 5.1.3.22, 5.-.-.- | 663954.3.1930_38.peg | -
RBP4E: L-ribulose-phosphate 4-epimerase | L-Ribulose 5-phosphate ⇌ D-xylulose 5-phosphate(2-) | cytosol | 5.1.3.4 | WP_014612612.1 or SDE12394_RS09665 | -
UDPG46HL: UDP-glucose 4,6-hydro-lyase (UDP-4-dehydro-6-deoxy-D-glucose-forming) | UDPglucose ⇌ H2O + UDP-4-dehydro-6-deoxy-D-glucose | cytosol | - | WP_041784701.1 or SDE12394_RS06965 | -